# Biosynthesis of secondary metabolites - Deinococcus superficialis VB343
KEGG pathway dsj01110
Organism: Deinococcus superficialis VB343 (Prokaryotes > Bacteria > Deinococcota > Deinococcales)
Derived from the reference map by orthology, which does not show that the pathway is active here.
Only part of this genome's gene assignments is listed here.
Class: Pathway map

Reactions:
* L-Glutamate <=> L-Glutamyl-tRNA(Glu). tRNA(Glu) + L-Glutamate + ATP <=> L-Glutamyl-tRNA(Glu) + Diphosphate + AMP (R05578, EC 6.1.1.17). Catalysed by glutamyl-tRNA synthetase: gltX (ACINK0_07970).
* L-Glutamyl-tRNA(Glu) <=> (S)-4-Amino-5-oxopentanoate. L-Glutamyl-tRNA(Glu) + NADPH + H+ <=> (S)-4-Amino-5-oxopentanoate + tRNA(Glu) + NADP+ (R04109, EC 1.2.1.70). Catalysed by glutamyl-tRNA reductase: hemA (ACINK0_07425).
* Uroporphyrinogen III <=> Coproporphyrinogen III. Uroporphyrinogen III <=> Coproporphyrinogen III + 4 CO2 (R03197, EC 4.1.1.37). Catalysed by uroporphyrinogen decarboxylase: hemE (ACINK0_11615).
* Glycine <=> Ammonia. Glycine + Tetrahydrofolate + NAD+ <=> 5,10-Methylenetetrahydrofolate + Ammonia + CO2 + NADH + H+ (R01221, EC 1.4.1.27). Catalysed by dihydrolipoyl dehydrogenase: lpdA (ACINK0_03740), lpdA (ACINK0_04760); glycine cleavage system T protein (aminomethyltransferase): gcvT (ACINK0_13975).
* L-Methionine <=> S-Adenosyl-L-methionine. Orthophosphate + Diphosphate + S-Adenosyl-L-methionine <=> ATP + L-Methionine + H2O (R00177, EC 2.5.1.6). Catalysed by S-adenosylmethionine synthetase: metK (ACINK0_02695).
* 2-Dehydro-3-deoxy-D-arabino-heptonate 7-phosphate <=> 3-Dehydroquinate. 2-Dehydro-3-deoxy-D-arabino-heptonate 7-phosphate <=> 3-Dehydroquinate + Orthophosphate (R03083, EC 4.2.3.4). Catalysed by 3-dehydroquinate synthase: aroB (ACINK0_09320).
* Acetyl-CoA <=> Malonyl-CoA. ATP + Acetyl-CoA + HCO3- <=> ADP + Orthophosphate + Malonyl-CoA (R00742, EC 6.4.1.2). Catalysed by acetyl-CoA carboxylase carboxyl transferase subunit beta: accD (ACINK0_12550).
* Pyruvate <=> Phosphoenolpyruvate. ATP + Pyruvate <=> ADP + Phosphoenolpyruvate (R00200, EC 2.7.1.40). Catalysed by pyruvate kinase: pyk (ACINK0_04625).
* Pyruvate <=> Acetyl-CoA. Pyruvate + CoA + NAD+ <=> Acetyl-CoA + CO2 + NADH + H+ (R00209, EC 1.2.1.104). Catalysed by dihydrolipoyl dehydrogenase: lpdA.
* Menaquinone <=> Menaquinol. Menaquinone + H+ + NADH <=> Menaquinol + NAD+ (R02964, EC 1.6.5.2). Catalysed by NAD(P)H dehydrogenase (quinone): wrbA (ACINK0_16535).
* Phylloquinol <=> Phylloquinone. Phylloquinone + NADH + H+ <=> Phylloquinol + NAD+ (R03816, EC 1.6.5.2). Catalysed by NAD(P)H dehydrogenase (quinone): wrbA.
* 2-Oxoglutarate <=> Succinyl-CoA. 2-Oxoglutarate + CoA + NAD+ <=> Succinyl-CoA + CO2 + NADH + H+ (R08549, EC 1.2.1.105). Catalysed by dihydrolipoyl dehydrogenase: lpdA.
* N-Acetyl-L-glutamate <=> N-Acetyl-L-glutamate 5-phosphate. ATP + N-Acetyl-L-glutamate <=> ADP + N-Acetyl-L-glutamate 5-phosphate (R02649, EC 2.7.2.8). Catalysed by acetylglutamate kinase: argB (ACINK0_04915).
* Uroporphyrinogen I <=> Coproporphyrinogen I. Uroporphyrinogen I <=> Coproporphyrinogen I + 4 CO2 (R04972, EC 4.1.1.37). Catalysed by uroporphyrinogen decarboxylase: hemE.
* L-Serine <=> Pyruvate. L-Serine <=> Pyruvate + Ammonia (R00220, EC 4.3.1.19). Catalysed by threonine dehydratase: ilvA (ACINK0_00780).
* N-Acetyl-L-glutamate 5-semialdehyde <=> N-Acetyl-L-glutamate 5-phosphate. N-Acetyl-L-glutamate 5-semialdehyde + Orthophosphate + NADP+ <=> N-Acetyl-L-glutamate 5-phosphate + NADPH + H+ (R03443, EC 1.2.1.38). Catalysed by N-acetyl-gamma-glutamyl-phosphate reductase: argC (ACINK0_05070).
* D-Glyceraldehyde 3-phosphate <=> Glycerone phosphate (R01015, EC 5.3.1.1). Catalysed by triosephosphate isomerase (TIM): tpiA (ACINK0_12815).
* 2-Oxoadipate <=> Glutaryl-CoA. 2-Oxoadipate + CoA + NAD+ <=> Glutaryl-CoA + CO2 + NADH + H+ (R01933, EC 1.2.1.-). Catalysed by dihydrolipoyl dehydrogenase: lpdA.
* (S)-Malate <=> Fumarate. (S)-Malate <=> Fumarate + H2O (R01082, EC 4.2.1.2). Catalysed by fumarate hydratase, class II: fumC (ACINK0_04730).
* D-Glucose 1-phosphate <=> alpha-D-Glucose 6-phosphate (R00959, EC 5.4.2.2). Catalysed by phosphoglucomutase: pgm (ACINK0_07435).
* 6-Phospho-D-gluconate <=> D-Ribulose 5-phosphate. 6-Phospho-D-gluconate + NADP+ <=> D-Ribulose 5-phosphate + CO2 + NADPH + H+ (R01528, EC 1.1.1.44). Catalysed by 6-phosphogluconate dehydrogenase: gnd (ACINK0_00310).
* 6-Phospho-D-gluconate <=> D-Ribulose 5-phosphate. 6-Phospho-D-gluconate + NAD+ <=> D-Ribulose 5-phosphate + CO2 + NADH + H+ (R10221, EC 1.1.1.343). Catalysed by 6-phosphogluconate dehydrogenase: gnd.
* D-Glucose 1-phosphate <=> D-Glucose 6-phosphate (R08639, EC 5.4.2.2). Catalysed by phosphoglucomutase: pgm.
* Starch <=> D-Glucose 1-phosphate. Starch + Orthophosphate <=> Amylose + D-Glucose 1-phosphate (R02111, EC 2.4.1.1). Catalysed by 4-alpha-glucanotransferase: malQ (ACINK0_13540).
* Succinate <=> Succinyl-CoA. ATP + Succinate + CoA <=> ADP + Orthophosphate + Succinyl-CoA (R00405, EC 6.2.1.5). Catalysed by succinyl-CoA synthetase alpha subunit: sucD (ACINK0_12100); succinyl-CoA synthetase beta subunit: sucC (ACINK0_12095).
* L-Threonine <=> 2-Oxobutanoate. L-Threonine <=> 2-Oxobutanoate + Ammonia (R00996, EC 4.3.1.19). Catalysed by threonine dehydratase: ilvA.
* Xanthosine 5'-phosphate <=> Xanthine. Xanthosine 5'-phosphate + Diphosphate <=> Xanthine + 5-Phospho-alpha-D-ribose 1-diphosphate (R02142, EC 2.4.2.8). Catalysed by hypoxanthine phosphoribosyltransferase: hpt (ACINK0_12870).
* Xanthosine 5'-phosphate <=> Xanthosine. Xanthosine 5'-phosphate + H2O <=> Xanthosine + Orthophosphate (R02719, EC 3.1.3.5). Catalysed by 5'/3'-nucleotidase: surE (ACINK0_04290).
* beta-D-Glucose <=> beta-D-Glucose 6-phosphate. Polyphosphate + beta-D-Glucose <=> Polyphosphate + beta-D-Glucose 6-phosphate (R02187, EC 2.7.1.63). Catalysed by polyphosphate glucokinase: ppgK (ACINK0_09590).
* alpha-D-Glucose <=> alpha-D-Glucose 6-phosphate. Polyphosphate + alpha-D-Glucose <=> Polyphosphate + alpha-D-Glucose 6-phosphate (R02189, EC 2.7.1.63). Catalysed by polyphosphate glucokinase: ppgK.
* 5'-Phosphoribosyl-N-formylglycinamide <=> 2-(Formamido)-N1-(5'-phosphoribosyl)acetamidine. ATP + 5'-Phosphoribosyl-N-formylglycinamide + L-Glutamine + H2O <=> ADP + Orthophosphate + 2-(Formamido)-N1-(5'-phosphoribosyl)acetamidine + L-Glutamate (R04463, EC 6.3.5.3). Catalysed by phosphoribosylformylglycinamidine synthase subunit PurL: purL (ACINK0_05565).
* 2-(Formamido)-N1-(5'-phosphoribosyl)acetamidine <=> Aminoimidazole ribotide. ATP + 2-(Formamido)-N1-(5'-phosphoribosyl)acetamidine <=> ADP + Orthophosphate + Aminoimidazole ribotide (R04208, EC 6.3.3.1). Catalysed by phosphoribosylformylglycinamidine cyclo-ligase: purM (ACINK0_12040).
* Enzyme N6-(dihydrolipoyl)lysine + NAD+ <=> Enzyme N6-(lipoyl)lysine + NADH + H+ (R07618, EC 1.8.1.4). Catalysed by dihydrolipoyl dehydrogenase: lpdA.

Other genes on the map:
* nos (ACINK0_05425): nitric-oxide synthase, bacterial [K00491; EC 1.14.14.47]
